modelKMX_hLF (edkerk/pcSecYeastSpecies): Reactions with no subsystem (part 50 of 113)
Organism: an organism or community that the file does not name
17128 reactions and 738 genes.

- 956 ATP + 956 H2O + KLMA 20139 subunit => 956 H+ + 956 ADP + 956 phosphate + 49 L-glycine + 46 L-serine + 49 L-glutamate + 32 L-glutamine + 40 L-aspartate + 53 L-alanine + 30 L-asparagine + 42 L-arginine + 51 L-threonine + 12 L-cysteine + 5 L-tryptophan + 15 L-methionine + 79 L-leucine + 42 L-valine + 35 L-isoleucine + 60 L-lysine + 30 L-proline + 24 L-histidine + 29 L-phenylalanine + 14 L-tyrosine in the cytoplasm. r_KLMA_20139_subunit_degradation, no gene assigned.
- 676 ATP + 676 H2O + KLMA 20147 subunit => 676 H+ + 676 ADP + 676 phosphate + 24 L-glycine + 48 L-serine + 25 L-glutamate + 24 L-glutamine + 32 L-aspartate + 32 L-alanine + 23 L-asparagine + 28 L-arginine + 33 L-threonine + 6 L-cysteine + 7 L-tryptophan + 10 L-methionine + 48 L-leucine + 45 L-valine + 24 L-isoleucine + 38 L-lysine + 25 L-proline + 14 L-histidine + 20 L-phenylalanine + 15 L-tyrosine in the cytoplasm. r_KLMA_20147_subunit_degradation, no gene assigned.
- 325 ATP + 325 H2O + KLMA 20159 subunit => 325 H+ + 325 ADP + 325 phosphate + 14 L-glycine + 20 L-serine + 27 L-glutamate + 14 L-glutamine + 12 L-aspartate + 10 L-alanine + 7 L-asparagine + 24 L-arginine + 9 L-threonine + L-tryptophan + 10 L-methionine + 20 L-leucine + 19 L-valine + 3 L-isoleucine + 37 L-lysine + 2 L-proline + 7 L-histidine + 7 L-phenylalanine + 8 L-tyrosine in the cytoplasm. r_KLMA_20159_subunit_degradation, no gene assigned.
- 742 ATP + 742 H2O + KLMA 20173 subunit => 742 H+ + 742 ADP + 742 phosphate + 29 L-glycine + 41 L-serine + 32 L-glutamate + 24 L-glutamine + 33 L-aspartate + 40 L-alanine + 31 L-asparagine + 22 L-arginine + 34 L-threonine + 13 L-cysteine + 6 L-tryptophan + 11 L-methionine + 61 L-leucine + 44 L-valine + 38 L-isoleucine + 44 L-lysine + 27 L-proline + 13 L-histidine + 18 L-phenylalanine + 11 L-tyrosine in the cytoplasm. r_KLMA_20173_subunit_degradation, no gene assigned.
- 577 ATP + 577 H2O + KLMA 20192 subunit => 577 H+ + 577 ADP + 577 phosphate + 17 L-glycine + 39 L-serine + 54 L-glutamate + 17 L-glutamine + 24 L-aspartate + 21 L-alanine + 16 L-asparagine + 21 L-arginine + 28 L-threonine + 5 L-tryptophan + 5 L-methionine + 40 L-leucine + 31 L-valine + 15 L-isoleucine + 77 L-lysine + 14 L-proline + 8 L-histidine + 4 L-phenylalanine + 9 L-tyrosine in the cytoplasm. r_KLMA_20192_subunit_degradation, no gene assigned.
- 561 ATP + 561 H2O + KLMA 20233 subunit => 561 H+ + 561 ADP + 561 phosphate + 27 L-glycine + 32 L-serine + 33 L-glutamate + 15 L-glutamine + 30 L-aspartate + 27 L-alanine + 12 L-asparagine + 16 L-arginine + 19 L-threonine + 4 L-cysteine + 5 L-tryptophan + 8 L-methionine + 52 L-leucine + 34 L-valine + 19 L-isoleucine + 56 L-lysine + 9 L-proline + 4 L-histidine + 18 L-phenylalanine + 13 L-tyrosine in the cytoplasm. r_KLMA_20233_subunit_degradation, no gene assigned.
- 375 ATP + 375 H2O + KLMA 20302 subunit => 375 H+ + 375 ADP + 375 phosphate + 13 L-glycine + 22 L-serine + 28 L-glutamate + 13 L-glutamine + 19 L-aspartate + 16 L-alanine + 17 L-asparagine + 11 L-arginine + 17 L-threonine + 4 L-cysteine + 3 L-tryptophan + 9 L-methionine + 17 L-leucine + 17 L-valine + 25 L-isoleucine + 28 L-lysine + 7 L-proline + 10 L-histidine + 6 L-phenylalanine + 8 L-tyrosine in the cytoplasm. r_KLMA_20302_subunit_degradation, no gene assigned.
- 666 ATP + 666 H2O + KLMA 20320 subunit => 666 H+ + 666 ADP + 666 phosphate + 20 L-glycine + 41 L-serine + 56 L-glutamate + 9 L-glutamine + 33 L-aspartate + 58 L-alanine + 15 L-asparagine + 21 L-arginine + 25 L-threonine + 4 L-cysteine + 2 L-tryptophan + 10 L-methionine + 52 L-leucine + 30 L-valine + 26 L-isoleucine + 73 L-lysine + 10 L-proline + 7 L-histidine + 8 L-phenylalanine + 14 L-tyrosine in the cytoplasm. r_KLMA_20320_subunit_degradation, no gene assigned.
- 582 ATP + 582 H2O + KLMA 20359 subunit => 582 H+ + 582 ADP + 582 phosphate + 21 L-glycine + 35 L-serine + 53 L-glutamate + 13 L-glutamine + 25 L-aspartate + 34 L-alanine + 19 L-asparagine + 25 L-arginine + 23 L-threonine + 3 L-cysteine + L-tryptophan + 5 L-methionine + 34 L-leucine + 30 L-valine + 18 L-isoleucine + 61 L-lysine + 15 L-proline + 10 L-histidine + 16 L-phenylalanine + 8 L-tyrosine in the cytoplasm. r_KLMA_20359_subunit_degradation, no gene assigned.
- 1264 ATP + 1264 H2O + KLMA 20373 subunit => 1264 H+ + 1264 ADP + 1264 phosphate + 48 L-glycine + 60 L-serine + 83 L-glutamate + 39 L-glutamine + 56 L-aspartate + 51 L-alanine + 78 L-asparagine + 50 L-arginine + 32 L-threonine + 11 L-cysteine + 12 L-tryptophan + 27 L-methionine + 86 L-leucine + 56 L-valine + 46 L-isoleucine + 71 L-lysine + 57 L-proline + 22 L-histidine + 45 L-phenylalanine + 44 L-tyrosine in the cytoplasm. r_KLMA_20373_subunit_degradation, no gene assigned.
- 835 ATP + 835 H2O + KLMA 20398 subunit => 835 H+ + 835 ADP + 835 phosphate + 16 L-glycine + 77 L-serine + 44 L-glutamate + 31 L-glutamine + 47 L-aspartate + 28 L-alanine + 46 L-asparagine + 23 L-arginine + 41 L-threonine + 5 L-cysteine + 3 L-tryptophan + 11 L-methionine + 72 L-leucine + 40 L-valine + 44 L-isoleucine + 51 L-lysine + 21 L-proline + 11 L-histidine + 20 L-phenylalanine + 13 L-tyrosine in the cytoplasm. r_KLMA_20398_subunit_degradation, no gene assigned.
- 614 ATP + 614 H2O + KLMA 20411 subunit => 614 H+ + 614 ADP + 614 phosphate + 21 L-glycine + 31 L-serine + 50 L-glutamate + 24 L-glutamine + 35 L-aspartate + 37 L-alanine + 24 L-asparagine + 23 L-arginine + 13 L-threonine + 2 L-cysteine + 4 L-tryptophan + 9 L-methionine + 44 L-leucine + 36 L-valine + 17 L-isoleucine + 37 L-lysine + 18 L-proline + 9 L-histidine + 25 L-phenylalanine + 15 L-tyrosine in the cytoplasm. r_KLMA_20411_subunit_degradation, no gene assigned.
- 1025 ATP + 1025 H2O + KLMA 20437 subunit => 1025 H+ + 1025 ADP + 1025 phosphate + 41 L-glycine + 56 L-serine + 66 L-glutamate + 23 L-glutamine + 64 L-aspartate + 58 L-alanine + 32 L-asparagine + 44 L-arginine + 38 L-threonine + 9 L-cysteine + 4 L-tryptophan + 17 L-methionine + 82 L-leucine + 52 L-valine + 54 L-isoleucine + 66 L-lysine + 46 L-proline + 3 L-histidine + 28 L-phenylalanine + 7 L-tyrosine in the cytoplasm. r_KLMA_20437_subunit_degradation, no gene assigned.
- 2405 ATP + 2405 H2O + KLMA 20443 subunit => 2405 H+ + 2405 ADP + 2405 phosphate + 73 L-glycine + 199 L-serine + 116 L-glutamate + 59 L-glutamine + 111 L-aspartate + 101 L-alanine + 102 L-asparagine + 62 L-arginine + 80 L-threonine + 29 L-cysteine + 13 L-tryptophan + 35 L-methionine + 236 L-leucine + 124 L-valine + 140 L-isoleucine + 152 L-lysine + 48 L-proline + 31 L-histidine + 89 L-phenylalanine + 51 L-tyrosine in the cytoplasm. r_KLMA_20443_subunit_degradation, no gene assigned.
- 621 ATP + 621 H2O + KLMA 20478 subunit => 621 H+ + 621 ADP + 621 phosphate + 27 L-glycine + 29 L-serine + 47 L-glutamate + 10 L-glutamine + 29 L-aspartate + 31 L-alanine + 14 L-asparagine + 27 L-arginine + 21 L-threonine + 9 L-cysteine + 6 L-tryptophan + 11 L-methionine + 44 L-leucine + 35 L-valine + 24 L-isoleucine + 67 L-lysine + 21 L-proline + 8 L-histidine + 4 L-phenylalanine + 15 L-tyrosine in the cytoplasm. r_KLMA_20478_subunit_degradation, no gene assigned.
- 838 ATP + 838 H2O + KLMA 20508 subunit => 838 H+ + 838 ADP + 838 phosphate + 18 L-glycine + 56 L-serine + 33 L-glutamate + 31 L-glutamine + 45 L-aspartate + 35 L-alanine + 48 L-asparagine + 13 L-arginine + 28 L-threonine + 13 L-cysteine + L-tryptophan + 9 L-methionine + 87 L-leucine + 34 L-valine + 54 L-isoleucine + 57 L-lysine + 24 L-proline + 8 L-histidine + 29 L-phenylalanine + 23 L-tyrosine in the cytoplasm. r_KLMA_20508_subunit_degradation, no gene assigned.
- 644 ATP + 644 H2O + KLMA 20630 subunit => 644 H+ + 644 ADP + 644 phosphate + 19 L-glycine + 35 L-serine + 60 L-glutamate + 11 L-glutamine + 35 L-aspartate + 20 L-alanine + 47 L-asparagine + 31 L-arginine + 26 L-threonine + 2 L-cysteine + 9 L-tryptophan + 7 L-methionine + 31 L-leucine + 29 L-valine + 18 L-isoleucine + 51 L-lysine + 15 L-proline + 11 L-histidine + 28 L-phenylalanine + 12 L-tyrosine in the cytoplasm. r_KLMA_20630_subunit_degradation, no gene assigned.
- 1141 ATP + 1141 H2O + KLMA 20662 subunit => 1141 H+ + 1141 ADP + 1141 phosphate + 42 L-glycine + 83 L-serine + 113 L-glutamate + 31 L-glutamine + 84 L-aspartate + 54 L-alanine + 46 L-asparagine + 51 L-arginine + 35 L-threonine + 7 L-tryptophan + 20 L-methionine + 57 L-leucine + 41 L-valine + 42 L-isoleucine + 109 L-lysine + 22 L-proline + 10 L-histidine + 21 L-phenylalanine + 11 L-tyrosine in the cytoplasm. r_KLMA_20662_subunit_degradation, no gene assigned.
- 798 ATP + 798 H2O + KLMA 20682 subunit => 798 H+ + 798 ADP + 798 phosphate + 22 L-glycine + 57 L-serine + 100 L-glutamate + 26 L-glutamine + 61 L-aspartate + 34 L-alanine + 38 L-asparagine + 21 L-arginine + 25 L-threonine + 3 L-tryptophan + 9 L-methionine + 47 L-leucine + 32 L-valine + 29 L-isoleucine + 60 L-lysine + 15 L-proline + 5 L-histidine + 21 L-phenylalanine + 10 L-tyrosine in the cytoplasm. r_KLMA_20682_subunit_degradation, no gene assigned.
- 856 ATP + 856 H2O + KLMA 20683 subunit => 856 H+ + 856 ADP + 856 phosphate + 21 L-glycine + 42 L-serine + 74 L-glutamate + 12 L-glutamine + 39 L-aspartate + 49 L-alanine + 35 L-asparagine + 38 L-arginine + 43 L-threonine + 3 L-cysteine + 2 L-tryptophan + 17 L-methionine + 78 L-leucine + 44 L-valine + 33 L-isoleucine + 62 L-lysine + 22 L-proline + 13 L-histidine + 20 L-phenylalanine + 13 L-tyrosine in the cytoplasm. r_KLMA_20683_subunit_degradation, no gene assigned.
- 1008 ATP + 1008 H2O + KLMA 20693 subunit => 1008 H+ + 1008 ADP + 1008 phosphate + 36 L-glycine + 60 L-serine + 75 L-glutamate + 39 L-glutamine + 57 L-aspartate + 48 L-alanine + 22 L-asparagine + 37 L-arginine + 38 L-threonine + 3 L-cysteine + 2 L-tryptophan + 18 L-methionine + 88 L-leucine + 32 L-valine + 43 L-isoleucine + 89 L-lysine + 27 L-proline + 16 L-histidine + 29 L-phenylalanine + 18 L-tyrosine in the cytoplasm. r_KLMA_20693_subunit_degradation, no gene assigned.
- 284 ATP + 284 H2O + KLMA 20738 subunit => 284 H+ + 284 ADP + 284 phosphate + 14 L-glycine + 15 L-serine + 17 L-glutamate + 15 L-glutamine + 15 L-aspartate + 19 L-alanine + 6 L-asparagine + 19 L-arginine + 13 L-threonine + 5 L-methionine + 14 L-leucine + 6 L-valine + 8 L-isoleucine + 34 L-lysine + 8 L-proline + 6 L-histidine + 6 L-phenylalanine in the cytoplasm. r_KLMA_20738_subunit_degradation, no gene assigned.
- 663 ATP + 663 H2O + KLMA 20739 subunit => 663 H+ + 663 ADP + 663 phosphate + 28 L-glycine + 48 L-serine + 27 L-glutamate + 28 L-glutamine + 28 L-aspartate + 30 L-alanine + 25 L-asparagine + 14 L-arginine + 46 L-threonine + 9 L-cysteine + 3 L-tryptophan + 10 L-methionine + 52 L-leucine + 36 L-valine + 33 L-isoleucine + 34 L-lysine + 14 L-proline + 18 L-histidine + 15 L-phenylalanine + 13 L-tyrosine in the cytoplasm. r_KLMA_20739_subunit_degradation, no gene assigned.
- 267 ATP + 267 H2O + KLMA 30083 subunit => 267 H+ + 267 ADP + 267 phosphate + 10 L-glycine + 14 L-serine + 19 L-glutamate + 9 L-glutamine + 12 L-aspartate + 11 L-alanine + 10 L-asparagine + 11 L-arginine + 15 L-threonine + 4 L-tryptophan + 4 L-methionine + 22 L-leucine + 14 L-valine + 6 L-isoleucine + 26 L-lysine + 13 L-proline + L-histidine + 2 L-phenylalanine + 4 L-tyrosine in the cytoplasm. r_KLMA_30083_subunit_degradation, no gene assigned.
- 2795 ATP + 2795 H2O + KLMA 30128 subunit => 2795 H+ + 2795 ADP + 2795 phosphate + 68 L-glycine + 178 L-serine + 140 L-glutamate + 74 L-glutamine + 156 L-aspartate + 112 L-alanine + 116 L-asparagine + 83 L-arginine + 109 L-threonine + 26 L-cysteine + 22 L-tryptophan + 62 L-methionine + 240 L-leucine + 142 L-valine + 147 L-isoleucine + 150 L-lysine + 76 L-proline + 52 L-histidine + 106 L-phenylalanine + 92 L-tyrosine in the cytoplasm. r_KLMA_30128_subunit_degradation, no gene assigned.
- 495 ATP + 495 H2O + KLMA 30190 subunit => 495 H+ + 495 ADP + 495 phosphate + 18 L-glycine + 33 L-serine + 13 L-glutamate + 26 L-glutamine + 20 L-aspartate + 30 L-alanine + 17 L-asparagine + 17 L-arginine + 28 L-threonine + 4 L-cysteine + 2 L-tryptophan + 17 L-methionine + 33 L-leucine + 19 L-valine + 25 L-isoleucine + 31 L-lysine + 19 L-proline + 6 L-histidine + 14 L-phenylalanine + 10 L-tyrosine in the cytoplasm. r_KLMA_30190_subunit_degradation, no gene assigned.
- 620 ATP + 620 H2O + KLMA 30222 subunit => 620 H+ + 620 ADP + 620 phosphate + 21 L-glycine + 37 L-serine + 28 L-glutamate + 17 L-glutamine + 34 L-aspartate + 24 L-alanine + 32 L-asparagine + 34 L-arginine + 28 L-threonine + 3 L-cysteine + 7 L-tryptophan + 14 L-methionine + 26 L-leucine + 35 L-valine + 24 L-isoleucine + 43 L-lysine + 15 L-proline + 20 L-histidine + 18 L-phenylalanine + 18 L-tyrosine in the cytoplasm. r_KLMA_30222_subunit_degradation, no gene assigned.
- 986 ATP + 986 H2O + KLMA 30229 subunit => 986 H+ + 986 ADP + 986 phosphate + 46 L-glycine + 58 L-serine + 88 L-glutamate + 35 L-glutamine + 56 L-aspartate + 50 L-alanine + 28 L-asparagine + 42 L-arginine + 30 L-threonine + L-cysteine + 3 L-tryptophan + 17 L-methionine + 65 L-leucine + 46 L-valine + 46 L-isoleucine + 79 L-lysine + 29 L-proline + 8 L-histidine + 24 L-phenylalanine + 9 L-tyrosine in the cytoplasm. r_KLMA_30229_subunit_degradation, no gene assigned.
- 763 ATP + 763 H2O + KLMA 30307 subunit => 763 H+ + 763 ADP + 763 phosphate + 27 L-glycine + 51 L-serine + 43 L-glutamate + 33 L-glutamine + 41 L-aspartate + 32 L-alanine + 25 L-asparagine + 32 L-arginine + 27 L-threonine + 7 L-cysteine + 2 L-tryptophan + 11 L-methionine + 48 L-leucine + 34 L-valine + 53 L-isoleucine + 64 L-lysine + 20 L-proline + 9 L-histidine + 22 L-phenylalanine + 7 L-tyrosine in the cytoplasm. r_KLMA_30307_subunit_degradation, no gene assigned.
- 596 ATP + 596 H2O + KLMA 30382 subunit => 596 H+ + 596 ADP + 596 phosphate + 45 L-glycine + 92 L-serine + 61 L-glutamate + 10 L-glutamine + 48 L-aspartate + 19 L-alanine + 10 L-asparagine + 24 L-arginine + 12 L-threonine + L-cysteine + 2 L-tryptophan + 5 L-methionine + 11 L-leucine + 12 L-valine + 13 L-isoleucine + 50 L-lysine + 18 L-proline + 2 L-histidine + 15 L-phenylalanine + 10 L-tyrosine in the cytoplasm. r_KLMA_30382_subunit_degradation, no gene assigned.
- 1019 ATP + 1019 H2O + KLMA 30393 subunit => 1019 H+ + 1019 ADP + 1019 phosphate + 43 L-glycine + 48 L-serine + 71 L-glutamate + 35 L-glutamine + 59 L-aspartate + 38 L-alanine + 45 L-asparagine + 29 L-arginine + 47 L-threonine + 3 L-cysteine + 7 L-tryptophan + 17 L-methionine + 77 L-leucine + 42 L-valine + 50 L-isoleucine + 93 L-lysine + 27 L-proline + 17 L-histidine + 24 L-phenylalanine + 13 L-tyrosine in the cytoplasm. r_KLMA_30393_subunit_degradation, no gene assigned.
- 725 ATP + 725 H2O + KLMA 30479 subunit => 725 H+ + 725 ADP + 725 phosphate + 35 L-glycine + 32 L-serine + 42 L-glutamate + 30 L-glutamine + 28 L-aspartate + 39 L-alanine + 30 L-asparagine + 35 L-arginine + 37 L-threonine + 6 L-tryptophan + 8 L-methionine + 59 L-leucine + 33 L-valine + 19 L-isoleucine + 52 L-lysine + 21 L-proline + 18 L-histidine + 15 L-phenylalanine + 20 L-tyrosine in the cytoplasm. r_KLMA_30479_subunit_degradation, no gene assigned.
- 252 ATP + 252 H2O + KLMA 30507 subunit => 252 H+ + 252 ADP + 252 phosphate + 7 L-glycine + 15 L-serine + 20 L-glutamate + 10 L-glutamine + 8 L-aspartate + 18 L-alanine + 12 L-asparagine + 16 L-arginine + 9 L-threonine + 6 L-methionine + 16 L-leucine + 12 L-valine + 5 L-isoleucine + 26 L-lysine + 7 L-proline + 2 L-histidine + 5 L-phenylalanine + L-tyrosine in the cytoplasm. r_KLMA_30507_subunit_degradation, no gene assigned.
- 670 ATP + 670 H2O + KLMA 30511 subunit => 670 H+ + 670 ADP + 670 phosphate + 28 L-glycine + 35 L-serine + 42 L-glutamate + 18 L-glutamine + 35 L-aspartate + 29 L-alanine + 21 L-asparagine + 18 L-arginine + 33 L-threonine + 4 L-cysteine + 2 L-tryptophan + 6 L-methionine + 43 L-leucine + 40 L-valine + 25 L-isoleucine + 78 L-lysine + 22 L-proline + 9 L-histidine + 18 L-phenylalanine + 11 L-tyrosine in the cytoplasm. r_KLMA_30511_subunit_degradation, no gene assigned.
- 633 ATP + 633 H2O + KLMA 30548 subunit => 633 H+ + 633 ADP + 633 phosphate + 28 L-glycine + 32 L-serine + 32 L-glutamate + 20 L-glutamine + 32 L-aspartate + 38 L-alanine + 24 L-asparagine + 33 L-arginine + 28 L-threonine + 5 L-cysteine + L-tryptophan + 15 L-methionine + 52 L-leucine + 27 L-valine + 34 L-isoleucine + 41 L-lysine + 17 L-proline + 6 L-histidine + 14 L-phenylalanine + 9 L-tyrosine in the cytoplasm. r_KLMA_30548_subunit_degradation, no gene assigned.
- 614 ATP + 614 H2O + KLMA 30549 subunit => 614 H+ + 614 ADP + 614 phosphate + 18 L-glycine + 43 L-serine + 43 L-glutamate + 22 L-glutamine + 34 L-aspartate + 28 L-alanine + 24 L-asparagine + 25 L-arginine + 15 L-threonine + 2 L-cysteine + 10 L-methionine + 38 L-leucine + 26 L-valine + 29 L-isoleucine + 60 L-lysine + 21 L-proline + 18 L-histidine + 12 L-phenylalanine + 6 L-tyrosine in the cytoplasm. r_KLMA_30549_subunit_degradation, no gene assigned.
- 328 ATP + 328 H2O + KLMA 30656 subunit => 328 H+ + 328 ADP + 328 phosphate + 10 L-glycine + 16 L-serine + 34 L-glutamate + 12 L-glutamine + 18 L-aspartate + 18 L-alanine + 14 L-asparagine + 15 L-arginine + 12 L-threonine + L-tryptophan + 3 L-methionine + 15 L-leucine + 9 L-valine + 7 L-isoleucine + 46 L-lysine + 4 L-proline + 2 L-histidine + 10 L-phenylalanine + 8 L-tyrosine in the cytoplasm. r_KLMA_30656_subunit_degradation, no gene assigned.
- 393 ATP + 393 H2O + KLMA 40011 subunit => 393 H+ + 393 ADP + 393 phosphate + 13 L-glycine + 26 L-serine + 30 L-glutamate + 22 L-glutamine + 26 L-aspartate + 22 L-alanine + 14 L-asparagine + 16 L-arginine + 10 L-threonine + L-cysteine + 2 L-tryptophan + 8 L-methionine + 19 L-leucine + 14 L-valine + 14 L-isoleucine + 41 L-lysine + 7 L-proline + 5 L-histidine + 9 L-phenylalanine + 5 L-tyrosine in the cytoplasm. r_KLMA_40011_subunit_degradation, no gene assigned.
- 670 ATP + 670 H2O + KLMA 40012 subunit => 670 H+ + 670 ADP + 670 phosphate + 31 L-glycine + 36 L-serine + 45 L-glutamate + 21 L-glutamine + 35 L-aspartate + 24 L-alanine + 18 L-asparagine + 35 L-arginine + 27 L-threonine + 5 L-cysteine + 8 L-tryptophan + 9 L-methionine + 39 L-leucine + 30 L-valine + 29 L-isoleucine + 59 L-lysine + 26 L-proline + 11 L-histidine + 18 L-phenylalanine + 11 L-tyrosine in the cytoplasm. r_KLMA_40012_subunit_degradation, no gene assigned.
- 1643 ATP + 1643 H2O + KLMA 40072 subunit => 1643 H+ + 1643 ADP + 1643 phosphate + 58 L-glycine + 97 L-serine + 135 L-glutamate + 50 L-glutamine + 92 L-aspartate + 70 L-alanine + 51 L-asparagine + 73 L-arginine + 63 L-threonine + 10 L-cysteine + 7 L-tryptophan + 30 L-methionine + 92 L-leucine + 91 L-valine + 63 L-isoleucine + 118 L-lysine + 61 L-proline + 22 L-histidine + 51 L-phenylalanine + 31 L-tyrosine in the cytoplasm. r_KLMA_40072_subunit_degradation, no gene assigned.
- 6388 ATP + 6388 H2O + KLMA 40168 subunit => 6388 H+ + 6388 ADP + 6388 phosphate + 198 L-glycine + 436 L-serine + 452 L-glutamate + 185 L-glutamine + 349 L-aspartate + 264 L-alanine + 279 L-asparagine + 195 L-arginine + 259 L-threonine + 53 L-cysteine + 59 L-tryptophan + 108 L-methionine + 550 L-leucine + 288 L-valine + 314 L-isoleucine + 338 L-lysine + 161 L-proline + 78 L-histidine + 215 L-phenylalanine + 134 L-tyrosine in the cytoplasm. r_KLMA_40168_subunit_degradation, no gene assigned.
- 2312 ATP + 2312 H2O + KLMA 40228 subunit => 2312 H+ + 2312 ADP + 2312 phosphate + 48 L-glycine + 180 L-serine + 114 L-glutamate + 61 L-glutamine + 95 L-aspartate + 98 L-alanine + 106 L-asparagine + 57 L-arginine + 113 L-threonine + 14 L-cysteine + 10 L-tryptophan + 35 L-methionine + 236 L-leucine + 125 L-valine + 133 L-isoleucine + 134 L-lysine + 47 L-proline + 30 L-histidine + 94 L-phenylalanine + 50 L-tyrosine in the cytoplasm. r_KLMA_40228_subunit_degradation, no gene assigned.
- 380 ATP + 380 H2O + KLMA 40243 subunit => 380 H+ + 380 ADP + 380 phosphate + 14 L-glycine + 8 L-serine + 30 L-glutamate + 11 L-glutamine + 13 L-aspartate + 9 L-alanine + 21 L-asparagine + 23 L-arginine + 16 L-threonine + L-cysteine + L-tryptophan + 6 L-methionine + 23 L-leucine + 18 L-valine + 19 L-isoleucine + 33 L-lysine + 13 L-proline + 7 L-histidine + 20 L-phenylalanine + 8 L-tyrosine in the cytoplasm. r_KLMA_40243_subunit_degradation, no gene assigned.
- 503 ATP + 503 H2O + KLMA 40251 subunit => 503 H+ + 503 ADP + 503 phosphate + 10 L-glycine + 41 L-serine + 30 L-glutamate + 14 L-glutamine + 24 L-aspartate + 22 L-alanine + 21 L-asparagine + 9 L-arginine + 27 L-threonine + 2 L-tryptophan + 4 L-methionine + 40 L-leucine + 33 L-valine + 21 L-isoleucine + 52 L-lysine + 14 L-proline + 6 L-histidine + 11 L-phenylalanine + 7 L-tyrosine in the cytoplasm. r_KLMA_40251_subunit_degradation, no gene assigned.
- 1041 ATP + 1041 H2O + KLMA 40302 subunit => 1041 H+ + 1041 ADP + 1041 phosphate + 40 L-glycine + 64 L-serine + 83 L-glutamate + 16 L-glutamine + 60 L-aspartate + 45 L-alanine + 38 L-asparagine + 42 L-arginine + 40 L-threonine + 5 L-cysteine + 14 L-tryptophan + 12 L-methionine + 65 L-leucine + 46 L-valine + 53 L-isoleucine + 63 L-lysine + 51 L-proline + 21 L-histidine + 23 L-phenylalanine + 21 L-tyrosine in the cytoplasm. r_KLMA_40302_subunit_degradation, no gene assigned.
- 1579 ATP + 1579 H2O + KLMA 40328 subunit => 1579 H+ + 1579 ADP + 1579 phosphate + 48 L-glycine + 111 L-serine + 92 L-glutamate + 41 L-glutamine + 70 L-aspartate + 91 L-alanine + 61 L-asparagine + 51 L-arginine + 68 L-threonine + 15 L-cysteine + 7 L-tryptophan + 21 L-methionine + 137 L-leucine + 70 L-valine + 89 L-isoleucine + 96 L-lysine + 52 L-proline + 18 L-histidine + 47 L-phenylalanine + 31 L-tyrosine in the cytoplasm. r_KLMA_40328_subunit_degradation, no gene assigned.
- 534 ATP + 534 H2O + KLMA 40369 subunit => 534 H+ + 534 ADP + 534 phosphate + 26 L-glycine + 30 L-serine + 44 L-glutamate + 13 L-glutamine + 27 L-aspartate + 14 L-alanine + 20 L-asparagine + 20 L-arginine + 17 L-threonine + 5 L-cysteine + 7 L-tryptophan + 7 L-methionine + 39 L-leucine + 30 L-valine + 24 L-isoleucine + 41 L-lysine + 9 L-proline + 15 L-histidine + 14 L-phenylalanine + 10 L-tyrosine in the cytoplasm. r_KLMA_40369_subunit_degradation, no gene assigned.
- 367 ATP + 367 H2O + KLMA 40375 subunit => 367 H+ + 367 ADP + 367 phosphate + 13 L-glycine + 15 L-serine + 21 L-glutamate + 19 L-glutamine + 16 L-aspartate + 17 L-alanine + 11 L-asparagine + 25 L-arginine + 17 L-threonine + L-cysteine + L-tryptophan + 4 L-methionine + 30 L-leucine + 20 L-valine + 12 L-isoleucine + 17 L-lysine + 15 L-proline + 9 L-histidine + 13 L-phenylalanine + 8 L-tyrosine in the cytoplasm. r_KLMA_40375_subunit_degradation, no gene assigned.
- 577 ATP + 577 H2O + KLMA 40422 subunit => 577 H+ + 577 ADP + 577 phosphate + 25 L-glycine + 49 L-serine + 23 L-glutamate + 12 L-glutamine + 35 L-aspartate + 22 L-alanine + 24 L-asparagine + 21 L-arginine + 27 L-threonine + 4 L-cysteine + 6 L-tryptophan + 6 L-methionine + 45 L-leucine + 36 L-valine + 26 L-isoleucine + 33 L-lysine + 14 L-proline + 10 L-histidine + 10 L-phenylalanine + 17 L-tyrosine in the cytoplasm. r_KLMA_40422_subunit_degradation, no gene assigned.
- 565 ATP + 565 H2O + KLMA 40430 subunit => 565 H+ + 565 ADP + 565 phosphate + 26 L-glycine + 26 L-serine + 31 L-glutamate + 20 L-glutamine + 19 L-aspartate + 38 L-alanine + 12 L-asparagine + 30 L-arginine + 32 L-threonine + 6 L-cysteine + 2 L-tryptophan + 13 L-methionine + 40 L-leucine + 30 L-valine + 33 L-isoleucine + 32 L-lysine + 18 L-proline + 8 L-histidine + 14 L-phenylalanine + 6 L-tyrosine in the cytoplasm. r_KLMA_40430_subunit_degradation, no gene assigned.
- 252 ATP + 252 H2O + KLMA 40431 subunit => 252 H+ + 252 ADP + 252 phosphate + 10 L-glycine + 23 L-serine + 11 L-glutamate + 18 L-glutamine + 17 L-aspartate + 6 L-alanine + 12 L-asparagine + 9 L-arginine + 7 L-threonine + L-tryptophan + 4 L-methionine + 12 L-leucine + 9 L-valine + 12 L-isoleucine + 30 L-lysine + 3 L-proline + 4 L-histidine + 7 L-phenylalanine in the cytoplasm. r_KLMA_40431_subunit_degradation, no gene assigned.
- 347 ATP + 347 H2O + KLMA 40435 subunit => 347 H+ + 347 ADP + 347 phosphate + 22 L-glycine + 25 L-serine + 36 L-glutamate + 11 L-glutamine + 11 L-aspartate + 24 L-alanine + 7 L-asparagine + 11 L-arginine + 15 L-threonine + 2 L-cysteine + L-tryptophan + 7 L-methionine + 25 L-leucine + 18 L-valine + 14 L-isoleucine + 14 L-lysine + 3 L-proline + 5 L-histidine + 8 L-phenylalanine + 9 L-tyrosine in the cytoplasm. r_KLMA_40435_subunit_degradation, no gene assigned.
- 1004 ATP + 1004 H2O + KLMA 40500 subunit => 1004 H+ + 1004 ADP + 1004 phosphate + 21 L-glycine + 69 L-serine + 58 L-glutamate + 34 L-glutamine + 43 L-aspartate + 34 L-alanine + 37 L-asparagine + 26 L-arginine + 60 L-threonine + 10 L-cysteine + 5 L-tryptophan + 16 L-methionine + 108 L-leucine + 48 L-valine + 51 L-isoleucine + 55 L-lysine + 41 L-proline + 12 L-histidine + 23 L-phenylalanine + 23 L-tyrosine in the cytoplasm. r_KLMA_40500_subunit_degradation, no gene assigned.
- 708 ATP + 708 H2O + KLMA 40503 subunit => 708 H+ + 708 ADP + 708 phosphate + 17 L-glycine + 56 L-serine + 46 L-glutamate + 26 L-glutamine + 40 L-aspartate + 24 L-alanine + 42 L-asparagine + 16 L-arginine + 30 L-threonine + 3 L-cysteine + 7 L-tryptophan + 6 L-methionine + 51 L-leucine + 39 L-valine + 44 L-isoleucine + 43 L-lysine + 16 L-proline + 8 L-histidine + 22 L-phenylalanine + 10 L-tyrosine in the cytoplasm. r_KLMA_40503_subunit_degradation, no gene assigned.
- 27 ATP + 27 H2O + KLMA 40522 sp => 27 H+ + 27 ADP + 27 phosphate + L-glycine + L-serine + 2 L-aspartate + 2 L-alanine + 2 L-arginine + 3 L-threonine + L-methionine + L-leucine + L-valine + L-isoleucine + 4 L-lysine + L-proline + L-phenylalanine in the cytoplasm. r_KLMA_40522_SP_degradation, no gene assigned.
- 235 ATP + 235 H2O + KLMA 40546 subunit => 235 H+ + 235 ADP + 235 phosphate + 12 L-glycine + 10 L-serine + 10 L-glutamate + 7 L-glutamine + 10 L-aspartate + 12 L-alanine + 5 L-asparagine + 9 L-arginine + 10 L-threonine + L-cysteine + L-tryptophan + 7 L-methionine + 17 L-leucine + 17 L-valine + 9 L-isoleucine + 13 L-lysine + 8 L-proline + 7 L-histidine + 9 L-phenylalanine + 8 L-tyrosine in the cytoplasm. r_KLMA_40546_subunit_degradation, no gene assigned.
- 1523 ATP + 1523 H2O + KLMA 40555 subunit => 1523 H+ + 1523 ADP + 1523 phosphate + 70 L-glycine + 74 L-serine + 127 L-glutamate + 35 L-glutamine + 91 L-aspartate + 67 L-alanine + 48 L-asparagine + 67 L-arginine + 66 L-threonine + 5 L-cysteine + 11 L-tryptophan + 30 L-methionine + 89 L-leucine + 52 L-valine + 65 L-isoleucine + 128 L-lysine + 48 L-proline + 21 L-histidine + 49 L-phenylalanine + 30 L-tyrosine in the cytoplasm. r_KLMA_40555_subunit_degradation, no gene assigned.
- 585 ATP + 585 H2O + KLMA 40579 subunit => 585 H+ + 585 ADP + 585 phosphate + 11 L-glycine + 27 L-serine + 31 L-glutamate + 23 L-glutamine + 30 L-aspartate + 17 L-alanine + 37 L-asparagine + 23 L-arginine + 19 L-threonine + 5 L-cysteine + 4 L-tryptophan + 9 L-methionine + 54 L-leucine + 20 L-valine + 32 L-isoleucine + 42 L-lysine + 11 L-proline + 9 L-histidine + 17 L-phenylalanine + 30 L-tyrosine in the cytoplasm. r_KLMA_40579_subunit_degradation, no gene assigned.
- 92 ATP + 92 H2O + KLMA 40607 subunit => 92 H+ + 92 ADP + 92 phosphate + L-glycine + 3 L-serine + 2 L-glutamate + 2 L-glutamine + L-aspartate + 9 L-alanine + 2 L-asparagine + 7 L-arginine + 7 L-threonine + 3 L-methionine + 5 L-leucine + 8 L-valine + 3 L-isoleucine + 11 L-lysine + 3 L-proline + 2 L-histidine + 2 L-phenylalanine + L-tyrosine in the cytoplasm. r_KLMA_40607_subunit_degradation, no gene assigned.
- 998 ATP + 998 H2O + KLMA 40619 subunit => 998 H+ + 998 ADP + 998 phosphate + 39 L-glycine + 51 L-serine + 65 L-glutamate + 30 L-glutamine + 43 L-aspartate + 52 L-alanine + 30 L-asparagine + 47 L-arginine + 37 L-threonine + 7 L-cysteine + 3 L-tryptophan + 21 L-methionine + 75 L-leucine + 51 L-valine + 43 L-isoleucine + 55 L-lysine + 40 L-proline + 21 L-histidine + 30 L-phenylalanine + 29 L-tyrosine in the cytoplasm. r_KLMA_40619_subunit_degradation, no gene assigned.
- 921 ATP + 921 H2O + KLMA 50045 subunit => 921 H+ + 921 ADP + 921 phosphate + 19 L-glycine + 56 L-serine + 62 L-glutamate + 28 L-glutamine + 47 L-aspartate + 45 L-alanine + 40 L-asparagine + 30 L-arginine + 40 L-threonine + 5 L-cysteine + 6 L-tryptophan + 14 L-methionine + 67 L-leucine + 42 L-valine + 43 L-isoleucine + 73 L-lysine + 25 L-proline + 13 L-histidine + 36 L-phenylalanine + 19 L-tyrosine in the cytoplasm. r_KLMA_50045_subunit_degradation, no gene assigned.
- 1389 ATP + 1389 H2O + KLMA 50057 subunit => 1389 H+ + 1389 ADP + 1389 phosphate + 60 L-glycine + 61 L-serine + 97 L-glutamate + 34 L-glutamine + 61 L-aspartate + 74 L-alanine + 40 L-asparagine + 59 L-arginine + 52 L-threonine + 11 L-cysteine + 8 L-tryptophan + 31 L-methionine + 94 L-leucine + 77 L-valine + 82 L-isoleucine + 86 L-lysine + 45 L-proline + 25 L-histidine + 45 L-phenylalanine + 28 L-tyrosine in the cytoplasm. r_KLMA_50057_subunit_degradation, no gene assigned.
- 742 ATP + 742 H2O + KLMA 50085 subunit => 742 H+ + 742 ADP + 742 phosphate + 41 L-glycine + 51 L-serine + 37 L-glutamate + 29 L-glutamine + 56 L-aspartate + 26 L-alanine + 33 L-asparagine + 26 L-arginine + 37 L-threonine + 7 L-cysteine + 10 L-tryptophan + 9 L-methionine + 42 L-leucine + 31 L-valine + 35 L-isoleucine + 30 L-lysine + 18 L-proline + 15 L-histidine + 18 L-phenylalanine + 21 L-tyrosine in the cytoplasm. r_KLMA_50085_subunit_degradation, no gene assigned.
- 391 ATP + 391 H2O + KLMA 50119 subunit => 391 H+ + 391 ADP + 391 phosphate + 10 L-glycine + 17 L-serine + 45 L-glutamate + 14 L-glutamine + 25 L-aspartate + 20 L-alanine + 13 L-asparagine + 19 L-arginine + 10 L-threonine + 5 L-cysteine + 6 L-tryptophan + 8 L-methionine + 22 L-leucine + 18 L-valine + 11 L-isoleucine + 31 L-lysine + 7 L-proline + 6 L-histidine + 5 L-phenylalanine + 10 L-tyrosine in the cytoplasm. r_KLMA_50119_subunit_degradation, no gene assigned.
- 2600 ATP + 2600 H2O + KLMA 50186 subunit => 2600 H+ + 2600 ADP + 2600 phosphate + 84 L-glycine + 185 L-serine + 119 L-glutamate + 82 L-glutamine + 121 L-aspartate + 99 L-alanine + 116 L-asparagine + 90 L-arginine + 105 L-threonine + 34 L-cysteine + 21 L-tryptophan + 53 L-methionine + 221 L-leucine + 100 L-valine + 121 L-isoleucine + 172 L-lysine + 81 L-proline + 38 L-histidine + 94 L-phenylalanine + 65 L-tyrosine in the cytoplasm. r_KLMA_50186_subunit_degradation, no gene assigned.
- 27 ATP + 27 H2O + KLMA 50194 sp => 27 H+ + 27 ADP + 27 phosphate + 2 L-serine + 2 L-glutamine + L-aspartate + 2 L-asparagine + L-arginine + L-threonine + L-methionine + L-valine + 3 L-isoleucine + 4 L-lysine + L-histidine + 2 L-phenylalanine in the cytoplasm. r_KLMA_50194_SP_degradation, no gene assigned.
- 1391 ATP + 1391 H2O + KLMA 50208 subunit => 1391 H+ + 1391 ADP + 1391 phosphate + 47 L-glycine + 103 L-serine + 122 L-glutamate + 38 L-glutamine + 100 L-aspartate + 60 L-alanine + 56 L-asparagine + 34 L-arginine + 50 L-threonine + 2 L-cysteine + 10 L-tryptophan + 25 L-methionine + 107 L-leucine + 41 L-valine + 54 L-isoleucine + 117 L-lysine + 27 L-proline + 10 L-histidine + 40 L-phenylalanine + 28 L-tyrosine in the cytoplasm. r_KLMA_50208_subunit_degradation, no gene assigned.
- 2254 ATP + 2254 H2O + KLMA 50291 subunit => 2254 H+ + 2254 ADP + 2254 phosphate + 86 L-glycine + 156 L-serine + 143 L-glutamate + 61 L-glutamine + 130 L-aspartate + 95 L-alanine + 89 L-asparagine + 55 L-arginine + 95 L-threonine + 11 L-cysteine + 10 L-tryptophan + 23 L-methionine + 145 L-leucine + 146 L-valine + 122 L-isoleucine + 185 L-lysine + 48 L-proline + 29 L-histidine + 72 L-phenylalanine + 34 L-tyrosine in the cytoplasm. r_KLMA_50291_subunit_degradation, no gene assigned.
- 670 ATP + 670 H2O + KLMA 50311 subunit => 670 H+ + 670 ADP + 670 phosphate + 26 L-glycine + 37 L-serine + 52 L-glutamate + 20 L-glutamine + 34 L-aspartate + 39 L-alanine + 23 L-asparagine + 18 L-arginine + 17 L-threonine + 3 L-cysteine + 2 L-tryptophan + 7 L-methionine + 55 L-leucine + 25 L-valine + 29 L-isoleucine + 74 L-lysine + 15 L-proline + 9 L-histidine + 17 L-phenylalanine + 15 L-tyrosine in the cytoplasm. r_KLMA_50311_subunit_degradation, no gene assigned.
- 956 ATP + 956 H2O + KLMA 50356 subunit => 956 H+ + 956 ADP + 956 phosphate + 44 L-glycine + 61 L-serine + 46 L-glutamate + 25 L-glutamine + 53 L-aspartate + 30 L-alanine + 40 L-asparagine + 32 L-arginine + 50 L-threonine + 15 L-cysteine + 16 L-tryptophan + 15 L-methionine + 71 L-leucine + 62 L-valine + 45 L-isoleucine + 56 L-lysine + 19 L-proline + 13 L-histidine + 29 L-phenylalanine + 15 L-tyrosine in the cytoplasm. r_KLMA_50356_subunit_degradation, no gene assigned.
- 687 ATP + 687 H2O + KLMA 50378 subunit => 687 H+ + 687 ADP + 687 phosphate + 29 L-glycine + 40 L-serine + 43 L-glutamate + 28 L-glutamine + 32 L-aspartate + 56 L-alanine + 26 L-asparagine + 32 L-arginine + 27 L-threonine + 2 L-cysteine + 5 L-tryptophan + 8 L-methionine + 48 L-leucine + 28 L-valine + 25 L-isoleucine + 50 L-lysine + 23 L-proline + 2 L-histidine + 13 L-phenylalanine + 13 L-tyrosine in the cytoplasm. r_KLMA_50378_subunit_degradation, no gene assigned.
- 315 ATP + 315 H2O + KLMA 50385 subunit => 315 H+ + 315 ADP + 315 phosphate + 12 L-glycine + 18 L-serine + 28 L-glutamate + 11 L-glutamine + 19 L-aspartate + 11 L-alanine + 14 L-asparagine + 17 L-arginine + 7 L-threonine + 3 L-tryptophan + 6 L-methionine + 14 L-leucine + 16 L-valine + 11 L-isoleucine + 35 L-lysine + 4 L-proline + 3 L-histidine + 6 L-phenylalanine + 9 L-tyrosine in the cytoplasm. r_KLMA_50385_subunit_degradation, no gene assigned.
- 1569 ATP + 1569 H2O + KLMA 50424 subunit => 1569 H+ + 1569 ADP + 1569 phosphate + 52 L-glycine + 116 L-serine + 92 L-glutamate + 48 L-glutamine + 53 L-aspartate + 59 L-alanine + 62 L-asparagine + 34 L-arginine + 63 L-threonine + 16 L-cysteine + 8 L-tryptophan + 18 L-methionine + 142 L-leucine + 74 L-valine + 65 L-isoleucine + 110 L-lysine + 52 L-proline + 24 L-histidine + 73 L-phenylalanine + 47 L-tyrosine in the cytoplasm. r_KLMA_50424_subunit_degradation, no gene assigned.
- 1166 ATP + 1166 H2O + KLMA 50430 subunit => 1166 H+ + 1166 ADP + 1166 phosphate + 52 L-glycine + 65 L-serine + 86 L-glutamate + 48 L-glutamine + 76 L-aspartate + 69 L-alanine + 36 L-asparagine + 49 L-arginine + 35 L-threonine + 2 L-cysteine + 3 L-tryptophan + 20 L-methionine + 75 L-leucine + 54 L-valine + 34 L-isoleucine + 97 L-lysine + 31 L-proline + 9 L-histidine + 46 L-phenylalanine + 11 L-tyrosine in the cytoplasm. r_KLMA_50430_subunit_degradation, no gene assigned.
- 785 ATP + 785 H2O + KLMA 50445 subunit => 785 H+ + 785 ADP + 785 phosphate + 25 L-glycine + 36 L-serine + 69 L-glutamate + 28 L-glutamine + 50 L-aspartate + 38 L-alanine + 24 L-asparagine + 28 L-arginine + 22 L-threonine + 4 L-cysteine + 4 L-tryptophan + 8 L-methionine + 57 L-leucine + 35 L-valine + 29 L-isoleucine + 70 L-lysine + 25 L-proline + 8 L-histidine + 22 L-phenylalanine + 23 L-tyrosine in the cytoplasm. r_KLMA_50445_subunit_degradation, no gene assigned.
- 1216 ATP + 1216 H2O + KLMA 50487 subunit => 1216 H+ + 1216 ADP + 1216 phosphate + 55 L-glycine + 78 L-serine + 68 L-glutamate + 34 L-glutamine + 67 L-aspartate + 47 L-alanine + 38 L-asparagine + 36 L-arginine + 56 L-threonine + 13 L-cysteine + 19 L-tryptophan + 19 L-methionine + 97 L-leucine + 75 L-valine + 55 L-isoleucine + 85 L-lysine + 20 L-proline + 20 L-histidine + 38 L-phenylalanine + 17 L-tyrosine in the cytoplasm. r_KLMA_50487_subunit_degradation, no gene assigned.
- 196 ATP + 196 H2O + KLMA 50559 subunit => 196 H+ + 196 ADP + 196 phosphate + 13 L-glycine + 7 L-serine + 7 L-glutamate + 7 L-glutamine + 8 L-aspartate + 5 L-alanine + 5 L-asparagine + 7 L-arginine + 12 L-threonine + 4 L-cysteine + 2 L-methionine + 14 L-leucine + 9 L-valine + 9 L-isoleucine + 25 L-lysine + 4 L-proline + 5 L-histidine + 4 L-phenylalanine + 5 L-tyrosine in the cytoplasm. r_KLMA_50559_subunit_degradation, no gene assigned.
- 237 ATP + 237 H2O + KLMA 60062 subunit => 237 H+ + 237 ADP + 237 phosphate + 5 L-glycine + 8 L-serine + 8 L-glutamate + 10 L-glutamine + 14 L-aspartate + 8 L-alanine + 6 L-asparagine + 15 L-arginine + 11 L-threonine + 2 L-cysteine + 2 L-tryptophan + 6 L-methionine + 20 L-leucine + 14 L-valine + 9 L-isoleucine + 18 L-lysine + 5 L-proline + 9 L-histidine + 5 L-phenylalanine + 9 L-tyrosine in the cytoplasm. r_KLMA_60062_subunit_degradation, no gene assigned.
- 3244 ATP + 3244 H2O + KLMA 60122 subunit => 3244 H+ + 3244 ADP + 3244 phosphate + 74 L-glycine + 229 L-serine + 175 L-glutamate + 96 L-glutamine + 148 L-aspartate + 126 L-alanine + 136 L-asparagine + 125 L-arginine + 126 L-threonine + 27 L-cysteine + 19 L-tryptophan + 51 L-methionine + 323 L-leucine + 150 L-valine + 175 L-isoleucine + 174 L-lysine + 76 L-proline + 47 L-histidine + 124 L-phenylalanine + 96 L-tyrosine in the cytoplasm. r_KLMA_60122_subunit_degradation, no gene assigned.
- 379 ATP + 379 H2O + KLMA 60136 subunit => 379 H+ + 379 ADP + 379 phosphate + 13 L-glycine + 19 L-serine + 22 L-glutamate + 12 L-glutamine + 15 L-aspartate + 15 L-alanine + 19 L-asparagine + 19 L-arginine + 13 L-threonine + 2 L-cysteine + 2 L-tryptophan + 8 L-methionine + 28 L-leucine + 13 L-valine + 18 L-isoleucine + 27 L-lysine + 15 L-proline + 9 L-histidine + 14 L-phenylalanine + 10 L-tyrosine in the cytoplasm. r_KLMA_60136_subunit_degradation, no gene assigned.
- 2194 ATP + 2194 H2O + KLMA 60153 subunit => 2194 H+ + 2194 ADP + 2194 phosphate + 45 L-glycine + 153 L-serine + 99 L-glutamate + 65 L-glutamine + 86 L-aspartate + 82 L-alanine + 121 L-asparagine + 45 L-arginine + 98 L-threonine + 21 L-cysteine + 25 L-tryptophan + 36 L-methionine + 227 L-leucine + 111 L-valine + 131 L-isoleucine + 126 L-lysine + 42 L-proline + 31 L-histidine + 84 L-phenylalanine + 61 L-tyrosine in the cytoplasm. r_KLMA_60153_subunit_degradation, no gene assigned.